One subsystem of AGORA 1.03 Lactobacillus helveticus DPC 4571, a genome-scale metabolic model of Lactobacillus helveticus DPC 4571: 26 reactions and 12 genes.

reaction | equation | compartment | EC | gene rule | PMID
4-amino-4-deoxychorismate synthase | chorismate + L-glutamine -> 4-amino-4-deoxychorismate + L-glutamate(1-) | cytosol | 2.6.1.85 | - | -
4-aminobenzoate synthase | 4-amino-4-deoxychorismate -> 4-Aminobenzoate + H+ + pyruvate | cytosol | 4.1.3.38 | - | -
dihydropteroate synthase | 2-Amino-4-hydroxy-6-hydroxymethyl-7,8-dihydropteridine + 4-Aminobenzoate -> Dihydropteroate + H2O | cytosol | - | 405566.17.peg.1287 | -
dihydrofolate synthase | ATP + Dihydropteroate + L-glutamate(1-) -> ADP + 7,8-Dihydrofolate + H+ + phosphate | cytosol | 6.3.2.12, 6.3.2.17 | (405566.17.peg.1286 or 405566.17.peg.897) and (405566.17.peg.1286 or 405566.17.peg.897) | -
dihydrofolate reductase | 7,8-Dihydrofolate + NADP+ <-> Folate + NADPH | cytosol | - | 405566.17.peg.1013 | -
tetrahydrofolate NAD oxidoreductase | 2 NAD+ + 5,6,7,8-Tetrahydrofolate <-> Folate + H+ + 2 NADH | cytosol | - | - | -
Dihydrofolate Reductase | 7,8-Dihydrofolate + H+ + NADPH <-> NADP+ + 5,6,7,8-Tetrahydrofolate | cytosol | 1.5.1.3 | 405566.17.peg.1013 | -
TetrahydrofolateL-glutamate gamma-ligase (ADP-forming) | ATP + L-glutamate(1-) + 5,6,7,8-Tetrahydrofolate -> ADP + H+ + phosphate + Tetrahydrofolyl-[Glu](2) | cytosol | 6.3.2.17 | (405566.17.peg.1286 or 405566.17.peg.897) and (405566.17.peg.1286 or 405566.17.peg.897) | -
Formate-Tetrahydrofolate Ligase | ATP + Formate + 5,6,7,8-Tetrahydrofolate -> 10-Formyltetrahydrofolate + ADP + phosphate | cytosol | - | 405566.17.peg.1637 or 405566.17.peg.1352 | -
Folylpolyglutamate Synthetase (10Fthf) | 10-Formyltetrahydrofolate + ATP + 4 L-glutamate(1-) -> 10-formyltetrahydrofolate-[Glu](5) + ADP + 3 H2O + H+ + phosphate | cytosol | - | (405566.17.peg.1286 or 405566.17.peg.897) and (405566.17.peg.1286 or 405566.17.peg.897) | -
formyltetrahydrofolate deformylase | 10-Formyltetrahydrofolate + H2O -> Formate + H+ + 5,6,7,8-Tetrahydrofolate | cytosol | 3.5.1.10 | - | -
Methenyltetrahydrofolate Cyclohydrolase | H2O + 5,10-Methenyltetrahydrofolate <-> 10-Formyltetrahydrofolate + H+ | cytosol | 1.5.1.15, 3.5.4.9 | ((405566.17.peg.1511 or 405566.17.peg.1514) and (405566.17.peg.1511 or 405566.17.peg.1514)) or (405566.17.peg.1637 or 405566.17.peg.1352) | -
dihydropteroate synthase | 2-Amino-4-hydroxy-6-hydroxymethyl-7,8-dihydropteridine diphosphate + 4-Aminobenzoate -> Dihydropteroate + Diphosphate | cytosol | 2.5.1.15 | 405566.17.peg.1287 | -
alkaline phosphatase (Dihydroneopterin) | 7,8-dihydroneopterin 3-triphosphate(4-) + 3 H2O -> Dihydroneopterin + 2 H+ + 3 phosphate | cytosol | 3.1.3.1 | - | -
dihydroneopterin aldolase | Dihydroneopterin -> 2-Amino-4-hydroxy-6-hydroxymethyl-7,8-dihydropteridine + glycolaldehyde | cytosol | - | 405566.17.peg.1284 | -
2-amino-4-hydroxy-6-hydroxymethyldihydropteridine diphosphokinase | 2-Amino-4-hydroxy-6-hydroxymethyl-7,8-dihydropteridine + ATP -> 2-Amino-4-hydroxy-6-hydroxymethyl-7,8-dihydropteridine diphosphate + AMP + H+ | cytosol | - | 405566.17.peg.1285 | -
Dihydroneopterin triphosphate pyrophosphatase | 7,8-dihydroneopterin 3-triphosphate(4-) + H2O -> Dihydroneopterin monophosphate + H+ + Diphosphate | cytosol | 3.6.1.67 | - | -
Dihydroneopterin monophosphate dephosphorylase | Dihydroneopterin monophosphate + H2O -> Dihydroneopterin + phosphate | cytosol | 3.6.1, 3.6.1.- | - | -
5-Formethyltetrahydrofolate Cyclo-Ligase | 5-formyltetrahydrofolate(2-) + ATP -> ADP + 5,10-Methenyltetrahydrofolate + phosphate | cytosol | 6.3.3.2 | 405566.17.peg.1672 | -
Methylenetetrahydrofolate Dehydrogenase (NADP) | 5,10-Methylenetetrahydrofolate + NADP+ <-> 5,10-Methenyltetrahydrofolate + NADPH | cytosol | 1.5.1.5 | (405566.17.peg.1511 or 405566.17.peg.1514) and (405566.17.peg.1511 or 405566.17.peg.1514) | -
methylenetetrahydrofolate reductase NADPH2 | 5-Methyltetrahydrofolate + NADP+ <-> 2 H+ + 5,10-Methylenetetrahydrofolate + NADPH | cytosol | - | 405566.17.peg.2053 | -
5-Methyltetrahydrofolate:NAD+ Oxidoreductase / Ec:1.5.1.20 | 5-Methyltetrahydrofolate + NAD+ <-> 2 H+ + 5,10-Methylenetetrahydrofolate + NADH | cytosol | - | 405566.17.peg.2053 | -
GTP 7, 8-8, 9-Dihydrolase | GTP + H2O -> Formamidopyrimidine nucleoside triphosphate | cytosol | 3.5.4.16 | 405566.17.peg.1285 | -
Formamidopyrimidine Nucleoside Triphosphate 7, 8-8, 9-Dihydrolase | Formamidopyrimidine nucleoside triphosphate + H2O -> 2,5-Diaminopyrimidine nucleoside triphosphate + Formate + H+ | cytosol | 3.5.4.16 | 405566.17.peg.1285 | -
GTP 7, 8-8, 9-Dihydrolase | 2,5-Diaminopyrimidine nucleoside triphosphate -> 2,5-Diamino-6-(5-triphosphoryl-3,4-trihydroxy-2-oxopentyl)- amino-4-oxopyrimidine | cytosol | 3.5.4.16 | 405566.17.peg.1285 | -
2-Amino-4-Hydroxy-6- (Erythro-1, 2, 3-Trihydroxypropyl) Dihydropteridine Triphosphate 7, 8-8, 9-Dihydrolase | 7,8-dihydroneopterin 3-triphosphate(4-) + H2O -> 2,5-Diamino-6-(5-triphosphoryl-3,4-trihydroxy-2-oxopentyl)- amino-4-oxopyrimidine | cytosol | 3.5.4.16 | 405566.17.peg.1285 | -

Subsystem: Folate metabolism